gapfilled_cpd10515_c0 (C-CoMP-STC/GEM-mit1002): Porphyrin and chlorophyll metabolism
Organism: an organism or community that the file does not name
18 reactions and 18 genes.
The model file names no subsystems; reactions are grouped by the subsystem or pathway that their identifiers have in BiGG, VMH, KEGG or MetaCyc, so a group may be only a fragment of its pathway.

reaction | equation | compartment | EC | gene rule | PMID
Uroporphyrinogen I carboxy-lyase | 4 H+ + UroporphyrinogenI => 4 CO2 + CoproporphyrinogenI | cytosol | 4.1.1.37 | 3675 | -
ATP:cob(I)yrinic acid-a,c-diamide Cobeta-adenosyltransferase | ATP + H+ + Cob(I)yrinate diamide => Triphosphate + Adenosyl cobyrinate diamide | cytosol | 2.5.1.17 | 1579 | -
5-aminolevulinate hydro-lyase (adding 5-aminolevulinate and cyclizing; porphobilinogen-forming) | 2 5-Aminolevulinate => 2 H2O + H+ + Porphobilinogen | cytosol | 4.2.1.24 | 496 | -
porphobilinogen:(4-[2-carboxyethyl]-3-[carboxymethyl]pyrrol-2-yl)methyltransferase (hydrolysing) | H2O + 4 Porphobilinogen => 4 NH3 + Hydroxymethylbilane | cytosol | 2.5.1.61, 4.3.1.8 | 96 | -
Hydroxymethylbilane hydro-lyase(cyclizing) | Hydroxymethylbilane <=> H2O + UroporphyrinogenIII | cytosol | 4.2.1.75 | 95 | -
Uroporphyrinogen-III carboxy-lyase | 4 H+ + UroporphyrinogenIII => 4 CO2 + CoproporphyrinogenIII | cytosol | 4.1.1.37 | 3675 | -
coproporphyrinogen-III:S-adenosyl-L-methionine oxidoreductase(decarboxylating) | 2 S-Adenosyl-L-methionine + CoproporphyrinogenIII => 2 CO2 + 2 L-Methionine + ProtoporphyrinogenIX + 2 5'-Deoxyadenosine | cytosol | 1.3.98.3, 1.3.99.22 | 2239 | -
Coproporphyrinogen:oxygen oxidoreductase(decarboxylating) | O2 + 2 H+ + CoproporphyrinogenIII => 2 H2O + 2 CO2 + ProtoporphyrinogenIX | cytosol | 1.3.3.3 | 25 | -
S-Adenosyl-L-methionine:uroporphyrin-III C-methyltransferase | NAD + Precorrin 2 <=> NADH + 2 H+ + Sirohydrochlorin | cytosol | 1.3.1.76 | 645 or 682 | -
S-Adenosyl-L-methionine:uroporphyrin-III C-methyltransferase | 2 H+ + Siroheme <=> Sirohydrochlorin + Fe2+ | cytosol | 4.99.1.4 | 645 or 682 | -
Fe(II):oxygen oxidoreductase | O2 + 4 H+ + 4 Fe2+ => 2 H2O + 4 fe3 | cytosol | 1.16.3.1 | 2046 or 2048 or 2047 | -
protoheme ferro-lyase (protoporphyrin-forming) | Protoporphyrin + Fe2+ <=> Heme + 2 H+ | cytosol | 4.99.1.1 | 3662 | -
protoheme IX farnesyltransferase | H2O + Heme + Farnesyldiphosphate => PPi + H+ + hemeO | cytosol | 2.5.1.- | 3906 or 3804 | -
(S)-4-Amino-5-oxopentanoate 4,5-aminomutase | 5-Aminolevulinate <=> L-Glutamate1-semialdehyde | cytosol | 5.4.3.8 | 405 | -
L-glutamate-semialdehyde: NADP+ oxidoreductase(L-glutamyl-tRNA(Glu)-forming) | NADPH + H+ + L-Glutamyl-tRNA-Glu <=> NADP + L-Glutamate1-semialdehyde + tRNA-Glu | cytosol | 1.2.1.70 | 1451 | -
L-Glutamate:tRNA(Glu) ligase (AMP-forming) | ATP + L-Glutamate + tRNA-Glu => PPi + AMP + H+ + L-Glutamyl-tRNA-Glu | cytosol | 6.1.1.17, 6.1.1.24 | 1354 | -
ATP:cobinamide Cobeta-adenosyltransferase | ATP + H+ + Cobinamide => Triphosphate + Adenosyl cobinamide | cytosol | 2.5.1.17 | 1579 | -
ATP:cob(I)alamin Co-beta-adenosyltransferase | ATP + Cbl => Calomide + Triphosphate | cytosol | 2.5.1.17 | 1579 | -

Genes: 3675, 96, 95, 1579, 1354, 3906, 3804, 496, 645, 682, 405, 2239, 25, 2046, 2048, 2047, 1451, 3662